HB (cumbof/muODE): limonene degradation IV (anaerobic)
Organism: an organism or community that the file does not name
25 reactions and 1 gene.

reaction | equation | compartment | EC | gene rule | PMID
2,5-dioxopentanoate:NADP+ 5-oxidoreductase | H2O + NADP + 2,5-Dioxopentanoate <-> 2 H+ + NADPH + 2-Oxoglutarate | cytosol | 1.2.1.3 | DS996851_1_46 | -
Acetaldehyde:NAD+ oxidoreductase | H2O + NAD + Acetaldehyde -> 2 H+ + NADH + Acetate | cytosol | 1.2.1.3 | DS996851_1_46 | -
3-aminopropanal:NAD+ oxidoreductase | 2 H+ + NADH + beta-Alanine <-> H2O + NAD + 3-Aminopropanal | cytosol | 1.2.1.3 | DS996851_1_46 | -
D-Glyceraldehyde:NAD+ oxidoreductase | H2O + NAD + D-Glyceraldehyde -> 2 H+ + NADH + Glycerate | cytosol | 1.2.1.3 | DS996851_1_46 | -
4-Aminobutyraldehyde:NAD+ oxidoreductase | H2O + NADP + 4-Aminobutanal -> 2 H+ + NADPH + GABA | cytosol | 1.2.1.3 | DS996851_1_46 | -
4-aminobutanal:NAD+ 1-oxidoreductase | H2O + NAD + 4-Aminobutanal -> 2 H+ + NADH + GABA | cytosol | 1.2.1.3 | DS996851_1_46 | -
Indole-3-acetaldehyde:NAD+ oxidoreductase | H2O + NAD + Indoleacetaldehyde <-> 2 H+ + NADH + Indoleacetate | cytosol | 1.2.1.3 | DS996851_1_46 | -
2-Propyn-1-al:NAD+ oxidoreductase | H2O + NAD + 2-Propyn-1-al <-> 2 H+ + NADH + Propynoate | cytosol | 1.2.1.3 | DS996851_1_46 | -
D-Glucuronolactone:NAD+ oxidoreductase | 2 H2O + NAD + Glucurone -> 3 H+ + NADH + D-Glucarate | cytosol | 1.2.1.3 | DS996851_1_46 | -
4-Trimethylammoniobutanal:NAD+ 1-oxidoreductase | H2O + NAD + 4-Trimethylammoniobutanal <-> 2 H+ + NADH + gamma-butyrobetaine | cytosol | 1.2.1.3 | DS996851_1_46 | -
3,4-Dihydroxyphenylacetaldehyde:NAD+ oxidoreductase | H2O + NAD + Protocatechuatealdehyde <-> 2 H+ + NADH + Homoprotocatechuate | cytosol | 1.2.1.3 | DS996851_1_46 | -
(S)-Methylmalonate semialdehyde:NAD+ oxidoreductase | H2O + NAD + 3-Oxo-2-methylpropanoate <-> 2 H+ + NADH + Methylmalonate | cytosol | 1.2.1.3 | DS996851_1_46 | -
Imidazole acetaldehyde:NAD+ oxidoreductase | H2O + NAD + Imidazole acetaldehyde <-> 2 H+ + NADH + 4-Imidazoleacetate | cytosol | 1.2.1.3 | DS996851_1_46 | -
3alpha,7alpha-Dihydroxy-5beta-cholestan-26-al:NAD+ oxidoreductase | H2O + NAD + 3alpha,7alpha-Dihydroxy-5beta-cholestan-26-al <-> 2 H+ + NADH + 3alpha,7alpha-Dihydroxy-5beta-cholestanate | cytosol | 1.2.1.3 | DS996851_1_46 | -
3,4-Dihydroxymandelaldehyde:NAD+ oxidoreductase | H2O + NAD + 3,4-Dihydroxymandelaldehyde <-> 2 H+ + NADH + Dihydroxymandelic acid | cytosol | 1.2.1.3 | DS996851_1_46 | -
3-Methoxy-4-hydroxyphenylglycolaldehyde:NAD+ oxidoreductase | H2O + NAD + 3-Methoxy-4-hydroxyphenylglycolaldehyde <-> 2 H+ + NADH + Vanillylmandelic acid | cytosol | 1.2.1.3 | DS996851_1_46 | -
5-Hydroxyindoleacetaldehyde:NAD+ oxidoreductase | H2O + NAD + 5-Hydroxyindoleacetaldehyde <-> 2 H+ + NADH + 5-Hydroxyindoleacetate | cytosol | 1.2.1.3 | DS996851_1_46 | -
N4-Acetylaminobutanal:NAD+ oxidoreductase | H2O + NAD + N4-Acetylaminobutanal <-> 2 H+ + NADH + 4-Acetamidobutanoate | cytosol | 1.2.1.3 | DS996851_1_46 | -
Chloroacetaldehyde:NAD+ oxidoreductase | H2O + NAD + 2-Chloroethanal <-> 2 H+ + NADH + Chloroacetic acid | cytosol | 1.2.1.3 | - | -
Aldehyde:NAD+ oxidoreductase | H2O + NAD + Perillaldehyde <-> 2 H+ + NADH + Perillic acid | cytosol | 1.2.1.3 | DS996851_1_46 | -
1-octanal dehydrogenase (NAD+) | H2O + NAD + octanal <-> 2 H+ + NADH + octanoate | cytosol | 1.2.1.3 | DS996851_1_46 | -
fatty aldehyde dehydrogenase | H2O + NAD + 1-Octanal <-> 2 H+ + NADH + octanoate | cytosol | 1.2.1.3 | DS996851_1_46 | -
aldehyde dehydrogenase, putative / antiquitin, putative | H2O + NADP + Acetaldehyde -> 2 H+ + NADPH + Acetate | cytosol | 1.2.1.3 | DS996851_1_46 | -
3-Butyn-1-al:NAD+ oxidoreductase | H2O + NAD + 3-Butyn-1-al <-> 2 H+ + NADH + 3-Butynoate | cytosol | 1.2.1.3 | DS996851_1_46 | -
ALDEHYDE DEHYDROGENASE | H2O + NAD + 2-Oxopropanal -> 2 H+ + Pyruvate + NADH | cytosol | 1.2.1.3 | DS996851_1_46 | -